# Cardiolipin Biosynthesis CL(22:5(4Z,7Z,10Z,13Z,16Z)/22:5(7Z,10Z,13Z,16Z,19Z)/22:5(7Z,10Z,13Z,16Z,19Z)/16:1(9Z)) (SMP0080196, PW081212)

Organism: Bos taurus
Category: Metabolic

## Description
Cardiolipin (CL) is an important component of the inner mitochondrial membrane where it constitutes about 20% of the total lipid composition. It is essential for the optimal function of numerous enzymes that are involved in mitochondrial energy metabolism. (Wikipedia) Cardiolipin biosynthesis occurs mainly in the mitochondria, but there also exists an alternative synthesis route for CDP-diacylglycerol that takes place in the endoplasmic reticulum. This second route may supplement this pathway. All membrane-localized enzymes are coloured dark green in the image. First, dihydroxyacetone phosphate (or glycerone phosphate) from glycolysis is used by the cytosolic enzyme glycerol-3-phosphate dehydrogenase [NAD(+)] to synthesize sn-glycerol 3-phosphate. Second, the mitochondrial outer membrane enzyme glycerol-3-phosphate acyltransferase esterifies an acyl-group to the sn-1 position of sn-glycerol 3-phosphate to form 1-acyl-sn-glycerol 3-phosphate (lysophosphatidic acid or LPA). Third, the enzyme 1-acyl-sn-glycerol-3-phosphate acyltransferase converts LPA into phosphatidic acid (PA or 1,2-diacyl-sn-glycerol 3-phosphate) by esterifying an acyl-group to the sn-2 position of the glycerol backbone. PA is then transferred to the inner mitochondrial membrane to continue cardiolipin synthesis. Fourth, magnesium-dependent phosphatidate cytidylyltransferase catalyzes the conversion of PA into CDP-diacylglycerol. Fifth, CDP-diacylglycerol--glycerol-3-phosphate 3-phosphatidyltransferase synthesizes phosphatidylglycerophosphate (PGP). Sixth, phosphatidylglycerophosphatase and protein-tyrosine phosphatase dephosphorylates PGP to form phosphatidylglycerol (PG). Last, cardiolipin synthase catalyzes the synthesis of cardiolipin by transferring a phosphatidyl group from a second CDP-diacylglycerol to PG. It requires a divalent metal cation cofactor.

## Steps
1. NADH + Dihydroxyacetone phosphate + Hydrogen Ion => NAD + Glycerol 3-phosphate; enzyme: Glycerol-3-phosphate dehydrogenase [NAD(+)], cytoplasmic (GPD1)
2. Osbondoyl-CoA + Glycerol 3-phosphate => Coenzyme A + LPA(22:5(4Z,7Z,10Z,13Z,16Z)/0:0); enzyme: Dihydroxyacetone phosphate acyltransferase (GNPAT)
3. Clupanodonoyl-CoA + LPA(22:5(4Z,7Z,10Z,13Z,16Z)/0:0) => Coenzyme A + PA(22:5(4Z,7Z,10Z,13Z,16Z)/22:5(7Z,10Z,13Z,16Z,19Z)); enzyme: 1-acyl-sn-glycerol-3-phosphate acyltransferase delta (AGPAT4)
4. Transport: PA(22:5(4Z,7Z,10Z,13Z,16Z)/22:5(7Z,10Z,13Z,16Z,19Z)) [Mitochondrial Outer Membrane] => PA(22:5(4Z,7Z,10Z,13Z,16Z)/22:5(7Z,10Z,13Z,16Z,19Z)) [Mitochondrial Inner Membrane]
5. Cytidine triphosphate + PA(22:5(4Z,7Z,10Z,13Z,16Z)/22:5(7Z,10Z,13Z,16Z,19Z)) => Pyrophosphate + CDP-DG(22:5(4Z,7Z,10Z,13Z,16Z)/22:5(7Z,10Z,13Z,16Z,19Z)); enzyme: Phosphatidate cytidylyltransferase 2 (CDS2); EC 2.7.7.41
6. CDP-DG(22:5(4Z,7Z,10Z,13Z,16Z)/22:5(7Z,10Z,13Z,16Z,19Z)) + Glycerol 3-phosphate => Cytidine monophosphate + PGP(22:5(4Z,7Z,10Z,13Z,16Z)/22:5(7Z,10Z,13Z,16Z,19Z)); enzyme: CDP-diacylglycerol--glycerol-3-phosphate 3-phosphatidyltransferase, mitochondrial (PGS1); EC 2.7.8.5
7. Water + PGP(22:5(4Z,7Z,10Z,13Z,16Z)/22:5(7Z,10Z,13Z,16Z,19Z)) => Phosphate + PG(22:5(4Z,7Z,10Z,13Z,16Z)/22:5(7Z,10Z,13Z,16Z,19Z)); enzyme: Protein tyrosine phosphatase, mitochondrial 1 (PTPMT1)
8. PG(22:5(4Z,7Z,10Z,13Z,16Z)/22:5(7Z,10Z,13Z,16Z,19Z)) + CDP-DG(22:5(7Z,10Z,13Z,16Z,19Z)/16:1(9Z)) => Cytidine monophosphate + CL(22:5(4Z,7Z,10Z,13Z,16Z)/22:5(7Z,10Z,13Z,16Z,19Z)/22:5(7Z,10Z,13Z,16Z,19Z)/16:1(9Z)); enzyme: CRLS1 protein (CRLS1)

## Linked pathways
Glycolysis via Dihydroxyacetone phosphate

## Proteins
Glycerol-3-phosphate dehydrogenase [NAD(+)], cytoplasmic (GPD1, Q5EA88); Phosphatidate cytidylyltransferase 2 (CDS2, A0JNC1); Dihydroxyacetone phosphate acyltransferase (GNPAT, A4IF87); CDP-diacylglycerol--glycerol-3-phosphate 3-phosphatidyltransferase, mitochondrial (PGS1, Q2KJ28); CRLS1 protein (CRLS1, A5PJS7); Protein tyrosine phosphatase, mitochondrial 1 (PTPMT1, Q2NKZ7); 1-acyl-sn-glycerol-3-phosphate acyltransferase delta (AGPAT4, Q5E9R2)

## Metabolites
CDP-DG(22:5(4Z,7Z,10Z,13Z,16Z)/22:5(7Z,10Z,13Z,16Z,19Z)); CDP-DG(22:5(7Z,10Z,13Z,16Z,19Z)/16:1(9Z)); CL(22:5(4Z,7Z,10Z,13Z,16Z)/22:5(7Z,10Z,13Z,16Z,19Z)/22:5(7Z,10Z,13Z,16Z,19Z)/16:1(9Z)); Clupanodonoyl-CoA; Coenzyme A; Cytidine monophosphate; Cytidine triphosphate; Dihydroxyacetone phosphate; Glycerol 3-phosphate; Hydrogen Ion; LPA(22:5(4Z,7Z,10Z,13Z,16Z)/0:0); NAD; NADH; Osbondoyl-CoA; PA(22:5(4Z,7Z,10Z,13Z,16Z)/22:5(7Z,10Z,13Z,16Z,19Z)); PG(22:5(4Z,7Z,10Z,13Z,16Z)/22:5(7Z,10Z,13Z,16Z,19Z)); PGP(22:5(4Z,7Z,10Z,13Z,16Z)/22:5(7Z,10Z,13Z,16Z,19Z)); Phosphate; Pyrophosphate; Water